Cardiolipin Biosynthesis CL(i-14:0/i-13:0/i-13:0/a-15:0)[rac] (SMP0386323)

Organism: Homo sapiens
Category: Metabolite Pathway / Metabolic

Summary
Cardiolipin (CL) is an important component of the inner mitochondrial membrane where it constitutes about 20% of the total lipid composition. It is essential for the optimal function of numerous enzymes that are involved in mitochondrial energy metabolism (Wikipedia). Cardiolipin biosynthesis occurs mainly in the mitochondria, but there also exists an alternative synthesis route for CDP-diacylglycerol that takes place in the endoplasmic reticulum. This second route may supplement this pathway. All membrane-localized enzymes are coloured dark green in the image. First, dihydroxyacetone phosphate (or glycerone phosphate) from glycolysis is used by the cytosolic enzyme glycerol-3-phosphate dehydrogenase [NAD(+)] to synthesize sn-glycerol 3-phosphate. Second, the mitochondrial outer membrane enzyme glycerol-3-phosphate acyltransferase esterifies an acyl-group to the sn-1 position of sn-glycerol 3-phosphate to form 1-acyl-sn-glycerol 3-phosphate (lysophosphatidic acid or LPA). Third, the enzyme 1-acyl-sn-glycerol-3-phosphate acyltransferase converts LPA into phosphatidic acid (PA or 1,2-diacyl-sn-glycerol 3-phosphate) by esterifying an acyl-group to the sn-2 position of the glycerol backbone. PA is then transferred to the inner mitochondrial membrane to continue cardiolipin synthesis. Fourth, magnesium-dependent phosphatidate cytidylyltransferase catalyzes the conversion of PA into CDP-diacylglycerol. Fifth, CDP-diacylglycerol--glycerol-3-phosphate 3-phosphatidyltransferase synthesizes phosphatidylglycerophosphate (PGP). Sixth, phosphatidylglycerophosphatase and protein-tyrosine phosphatase dephosphorylates PGP to form phosphatidylglycerol (PG). Last, cardiolipin synthase catalyzes the synthesis of cardiolipin by transferring a phosphatidyl group from a second CDP-diacylglycerol to PG. It requires a divalent metal cation cofactor.

Reactions among these elements
1. Dihydroxyacetone phosphate + NADH => Glycerol 3-phosphate + NAD; catalyst: Glycerol-3-phosphate dehydrogenase [NAD(+)], cytoplasmic (GPD1)
2. Isotetradecanoyl-CoA + Glycerol 3-phosphate => Coenzyme A + LysoPA(i-14:0/0:0); catalyst: Glycerol-3-phosphate acyltransferase (GPAM)
3. LysoPA(i-14:0/0:0) + Isotridecanoyl-CoA => PA(i-14:0/i-13:0) + Coenzyme A; catalyst: 1-Acyl-sn-glycerol-3-phosphate acyltransferase epsilon (AGPAT5)
4. Cytidine triphosphate + PA(i-14:0/i-13:0) => Pyrophosphate + CDP-DG(i-14:0/i-13:0); catalyst: Phosphatidate cytidylyltransferase 2 (CDS2)
5. CDP-DG(i-14:0/i-13:0) + Glycerol 3-phosphate => PGP(i-14:0/i-13:0) + Cytidine monophosphate; catalyst: CDP-diacylglycerol--glycerol-3-phosphate 3-phosphatidyltransferase, mitochondrial (PGS1)

Proteins
Glycerol-3-phosphate dehydrogenase [NAD(+)], cytoplasmic (GPD1, P21695); 1-Acyl-sn-glycerol-3-phosphate acyltransferase epsilon (AGPAT5, Q9NUQ2); Phosphatidate cytidylyltransferase 2 (CDS2, O95674); CDP-diacylglycerol--glycerol-3-phosphate 3-phosphatidyltransferase, mitochondrial (PGS1, Q32NB8); Phosphatidylglycerophosphatase and protein-tyrosine phosphatase 1 (PTPMT1, Q8WUK0); Cardiolipin synthase (CRLS1, Q9UJA2); Glycerol-3-phosphate acyltransferase

Genes in the diagram
GPAM

Metabolites
CDP-DG(i-13:0/a-15:0); CDP-DG(i-14:0/i-13:0); Coenzyme A; Cytidine monophosphate; Cytidine triphosphate; Dihydroxyacetone phosphate; Glycerol 3-phosphate; Hydrogen Ion; Isotetradecanoyl-CoA; Isotridecanoyl-CoA; LysoPA(i-14:0/0:0); NAD; NADH; PA(i-14:0/i-13:0); PG(16:0/16:0); PGP(i-14:0/i-13:0); Phosphate; Pyrophosphate; Water

References
PMID 16678169, PMID 21173190, PMID 22409430, PMID 18238778, PMID 16460752, PMID 24549054, PMID 7772607, PMID 14702039, PMID 17974005